A KEGG organism pathway
Organism: Aquipluma nitroreducens (Prokaryotes > Bacteria > Bacteroidota > Aquipluma)
Genes are placed on KEGG's reference pathway by orthology. The organism may not use every step.

Reaction sequence 1:
1. Nitrate => Nitrite. Nitrite + Acceptor + H2O <=> Nitrate + Reduced acceptor (R00798, EC 1.7.99.-). Catalysed by nitrate reductase / nitrite oxidoreductase, alpha subunit: AQPE_4267, AQPE_4290; nitrate reductase / nitrite oxidoreductase, beta subunit: AQPE_4266, AQPE_4289; nitrate reductase gamma subunit: AQPE_4264, AQPE_4287.
2. Nitrite => Ammonia. Ammonia + 2 H2O + 6 Oxidized ferredoxin <=> Nitrite + 6 Reduced ferredoxin + 6 H+ (R00790, EC 1.7.7.1). Catalysed by ferredoxin-nitrite reductase: AQPE_4053.

Further reactions:
- Nitric oxide => Nitrous oxide. 2 Nitric oxide + 2 Ferrocytochrome c + 2 H+ <=> Nitrous oxide + 2 Ferricytochrome c + H2O (R00294, EC 1.7.2.5). Catalysed by nitric oxide reductase subunit B: AQPE_1071.
- Nitrate => Nitrite. Nitrate + Hydroquinone <=> Nitrite + Quinone + H2O (R09497, EC 1.7.5.1). Catalysed by nitrate reductase / nitrite oxidoreductase, alpha subunit: AQPE_4267, AQPE_4290; nitrate reductase / nitrite oxidoreductase, beta subunit: AQPE_4266, AQPE_4289; nitrate reductase gamma subunit: AQPE_4264, AQPE_4287.

The pathway described above: Nitrogen cycle - Aquipluma nitroreducens
KEGG pathway anf01310
Class: Pathway map
